# Microbial metabolism in diverse environments - Brucella suis 1330 (part 2 of 2)
KEGG pathway bms01120
Organism: Brucella suis 1330 (Prokaryotes > Bacteria > Alphaproteobacteria > Brucella)
Derived from the reference map by orthology, which does not show that the pathway is active here.

## Further reactions
Pyruvate <=> Acetyl-CoA. Pyruvate + CoA + NAD+ <=> Acetyl-CoA + CO2 + NADH + H+ (R00209, EC 1.2.1.104). Catalysed by pyruvate dehydrogenase E1 component subunit alpha: pdhA (BR1129); pyruvate dehydrogenase E1 component subunit beta: pdhB (BR1128); dihydrolipoyl dehydrogenase: lpdA-1 (BR1126), lpdA-2 (BR1918), lpdA-3 (BRA0527); pyruvate dehydrogenase E2 component (dihydrolipoyllysine-residue acetyltransferase): aceF (BR1127), BRA0033.
Pyruvate + Succinate semialdehyde <=> 2,4-Dihydroxyhept-2-enedioate. Succinate semialdehyde + Pyruvate <=> 2,4-Dihydroxyhept-2-enedioate (R01647, EC 4.1.2.52). Catalysed by 4-hydroxy-2-oxoheptanedioate aldolase: BR0844, BRA1156.
Succinate semialdehyde <=> Succinate. Succinate semialdehyde + NAD+ + H2O <=> Succinate + NADH + H+ (R00713, EC 1.2.1.16). Catalysed by succinate-semialdehyde dehydrogenase / glutarate-semialdehyde dehydrogenase: gabD, BRA0399, BRA1076.
Succinate semialdehyde <=> Succinate. Succinate semialdehyde + NADP+ + H2O <=> Succinate + NADPH + H+ (R00714, EC 1.2.1.16, 1.2.1.79). Catalysed by succinate-semialdehyde dehydrogenase / glutarate-semialdehyde dehydrogenase: gabD, BRA0399, BRA1076.
(S)-3-Hydroxybutanoyl-CoA <=> Acetoacetyl-CoA. (S)-3-Hydroxybutanoyl-CoA + NADP+ <=> Acetoacetyl-CoA + NADPH + H+ (R01976, EC 1.1.1.157). Catalysed by 3-hydroxybutyryl-CoA dehydrogenase: hbd, BRA0223, BRA1086.
Adipyl-CoA <=> 5-Carboxy-2-pentenoyl-CoA. Adipyl-CoA + FAD <=> 5-Carboxy-2-pentenoyl-CoA + FADH2 (R06943, EC 1.3.99.-). Catalysed by acyl-CoA dehydrogenase: BRA0220, BRA1088.
L-Glutamate <=> L-Glutamine. 2 L-Glutamate + NADP+ <=> L-Glutamine + 2-Oxoglutarate + NADPH + H+ (R00114, EC 1.4.1.13). Catalysed by glutamate synthase (NADPH) large chain: gltB; glutamate synthase (NADPH) small chain: gltD.
L-Glutamate <=> 2-Oxoglutarate. L-Glutamate + NAD+ + H2O <=> 2-Oxoglutarate + Ammonia + NADH + H+ (R00243, EC 1.4.1.2). Catalysed by glutamate dehydrogenase: BR1819.
2-Oxoglutarate <=> Succinyl-CoA. 2-Oxoglutarate + CoA + NAD+ <=> Succinyl-CoA + CO2 + NADH + H+ (R08549, EC 1.2.1.105). Catalysed by 2-oxoglutarate dehydrogenase E1 component: sucA (BR1923); dihydrolipoyl dehydrogenase: lpdA-1, lpdA-2, lpdA-3; 2-oxoglutarate dehydrogenase E2 component (dihydrolipoamide succinyltransferase): sucB (BR1922).
4-Aminobutanoate <=> Succinate semialdehyde. 4-Aminobutanoate + Pyruvate <=> Succinate semialdehyde + L-Alanine (R10178, EC 2.6.1.96). Catalysed by 4-aminobutyrate---pyruvate transaminase: BR0191.
L-Glutamate <=> L-Glutamyl-tRNA(Glu). tRNA(Glu) + L-Glutamate + ATP <=> L-Glutamyl-tRNA(Glu) + Diphosphate + AMP (R05578, EC 6.1.1.17). Catalysed by glutamyl-tRNA synthetase: gltX-1 (BR1016), gltX-2 (BR1147).
(S)-4-Amino-5-oxopentanoate <=> 5-Aminolevulinate. 5-Aminolevulinate <=> (S)-4-Amino-5-oxopentanoate (R02272, EC 5.4.3.8). Catalysed by glutamate-1-semialdehyde 2,1-aminomutase: BRA0433, BRA1108.
5-Aminolevulinate <=> Porphobilinogen. 2 5-Aminolevulinate <=> Porphobilinogen + 2 H2O (R00036, EC 4.2.1.24). Catalysed by porphobilinogen synthase: hemB (BR0757).
Porphobilinogen <=> Hydroxymethylbilane. 4 Porphobilinogen + H2O <=> Hydroxymethylbilane + 4 Ammonia (R00084, EC 2.5.1.61). Catalysed by hydroxymethylbilane synthase: hemC (BR1887).
Hydroxymethylbilane <=> Uroporphyrinogen III. Hydroxymethylbilane <=> Uroporphyrinogen III + H2O (R03165, EC 4.2.1.75). Catalysed by uroporphyrinogen-III synthase: hemD (BR1886).
Uroporphyrinogen III <=> Precorrin 2. 2 S-Adenosyl-L-methionine + Uroporphyrinogen III <=> 2 S-Adenosyl-L-homocysteine + Precorrin 2 (R03194, EC 2.1.1.107). Catalysed by uroporphyrin-III C-methyltransferase / precorrin-2 dehydrogenase / sirohydrochlorin ferrochelatase: cysG (BR0179); uroporphyrin-III C-methyltransferase: cobA (BR1297).
Precorrin 2 <=> Sirohydrochlorin. Precorrin 2 + NAD+ <=> Sirohydrochlorin + NADH + H+ (R03947, EC 1.3.1.76). Catalysed by uroporphyrin-III C-methyltransferase / precorrin-2 dehydrogenase / sirohydrochlorin ferrochelatase: cysG.
Isocitrate <=> Glyoxylate. Isocitrate <=> Succinate + Glyoxylate (R00479, EC 4.1.3.1). Catalysed by isocitrate/methylisocitrate lyase: aceA (BR1614).
3-Phospho-D-glycerate <=> 3-Phosphonooxypyruvate. 3-Phospho-D-glycerate + NAD+ <=> 3-Phosphonooxypyruvate + NADH + H+ (R01513, EC 1.1.1.95). Catalysed by D-3-phosphoglycerate dehydrogenase / 2-oxoglutarate reductase: serA-1 (BR1685), serA-2 (BRA0453).
Glycerone phosphate <=> Methylglyoxal. Glycerone phosphate <=> Methylglyoxal + Orthophosphate (R01016, EC 4.2.3.3). Catalysed by methylglyoxal synthase: mgsA (BRA1048).
D-Fructose 6-phosphate <=> D-Erythrose 4-phosphate. D-Fructose 6-phosphate + Orthophosphate <=> Acetyl phosphate + D-Erythrose 4-phosphate + H2O (R00761, EC 4.1.2.22). Catalysed by xylulose-5-phosphate/fructose-6-phosphate phosphoketolase: xfp (BRA0385).
D-Ribose 5-phosphate <=> 5-Phospho-alpha-D-ribose 1-diphosphate. ATP + D-Ribose 5-phosphate <=> AMP + 5-Phospho-alpha-D-ribose 1-diphosphate (R01049, EC 2.7.6.1). Catalysed by ribose-phosphate pyrophosphokinase: prsA (BR1533).
D-Lysine <=> 6-Amino-2-oxohexanoate. D-Lysine + 2-Oxo acid <=> 6-Amino-2-oxohexanoate + D-Amino acid (R02851, EC 2.6.1.21). Catalysed by D-alanine transaminase: BRA0934.
L-Serine <=> O-Acetyl-L-serine. L-Serine + Acetyl-CoA <=> O-Acetyl-L-serine + CoA (R00586, EC 2.3.1.30). Catalysed by serine O-acetyltransferase: cysE (BR1262).
Hydrogen sulfide + O-Acetyl-L-serine <=> Acetate + L-Cysteine. O-Acetyl-L-serine + Hydrogen sulfide <=> L-Cysteine + Acetate (R00897, EC 2.5.1.47). Catalysed by cysteine synthase: BR1053.
L-Serine <=> 5,10-Methylenetetrahydromethanopterin. L-Serine + 5,6,7,8-Tetrahydromethanopterin <=> 5,10-Methylenetetrahydromethanopterin + Glycine + H2O (R09099, EC 2.1.2.1). Catalysed by glycine hydroxymethyltransferase: glyA.
2-Phospho-D-glycerate <=> 3-Phospho-D-glycerate (R01518, EC 5.4.2.11). Catalysed by 2,3-bisphosphoglycerate-dependent phosphoglycerate mutase: gpm (BRA1052).
alpha-D-Glucose 6-phosphate <=> beta-D-Fructose 6-phosphate (R02740, EC 5.3.1.9). Catalysed by glucose-6-phosphate isomerase: pgi.
3-Fumarylpyruvate <=> Fumarate + Pyruvate. 3-Fumarylpyruvate + H2O <=> Fumarate + Pyruvate (R01085, EC 3.7.1.20). Catalysed by fumarylpyruvate hydrolase: BR0063.
4-Hydroxybenzoate <=> Phenol. 4-Hydroxybenzoate <=> Phenol + CO2 (R01238, EC 4.1.1.61). Catalysed by flavin prenyltransferase: BRA0293.
3,4-Dihydroxybenzoate <=> 3-Carboxy-cis,cis-muconate. 3,4-Dihydroxybenzoate + Oxygen <=> 3-Carboxy-cis,cis-muconate (R01631, EC 1.13.11.3). Catalysed by protocatechuate 3,4-dioxygenase, alpha subunit: pcaG (BRA0646); protocatechuate 3,4-dioxygenase, beta subunit: pcaH (BRA0645).
4-Hydroxybenzoate <=> 3,4-Dihydroxybenzoate. 4-Hydroxybenzoate + Oxygen + NADPH + H+ <=> 3,4-Dihydroxybenzoate + NADP+ + H2O (R01298, EC 1.14.13.2). Catalysed by p-hydroxybenzoate 3-monooxygenase: pobA (BRA0641).
2,3-Dihydroxytoluene <=> 2-Hydroxy-6-keto-2,4-heptadienoate. 2,3-Dihydroxytoluene + Oxygen <=> 2-Hydroxy-6-keto-2,4-heptadienoate (R04089, EC 1.13.11.2). Catalysed by catechol 2,3-dioxygenase: BR0848.
S-Formylglutathione <=> Formate. S-Formylglutathione + H2O <=> Formate + Glutathione (R00527, EC 3.1.2.12). Catalysed by S-formylglutathione hydrolase: BR0127.
2-Dehydro-3-deoxy-D-gluconate <=> (4S)-4,6-Dihydroxy-2,5-dioxohexanoate. 2-Dehydro-3-deoxy-D-gluconate + NAD+ <=> (4S)-4,6-Dihydroxy-2,5-dioxohexanoate + NADH + H+ (R01542, EC 1.1.1.127). Catalysed by 2-dehydro-3-deoxy-D-gluconate 5-dehydrogenase: BRA0981.
L-Aspartate 4-semialdehyde <=> (2S,4S)-4-Hydroxy-2,3,4,5-tetrahydrodipicolinate. L-Aspartate 4-semialdehyde + Pyruvate <=> (2S,4S)-4-Hydroxy-2,3,4,5-tetrahydrodipicolinate + H2O (R10147, EC 4.3.3.7). Catalysed by 4-hydroxy-tetrahydrodipicolinate synthase: dapA (BR0646), BRA0406.
2-Oxohept-3-enedioate <=> 2,4-Dihydroxyhept-2-enedioate. 2-Oxohept-3-enedioate + H2O <=> 2,4-Dihydroxyhept-2-enedioate (R04132, EC 4.2.1.-). Catalysed by 2-oxo-hept-3-ene-1,7-dioate hydratase: hpaH (BRA1158).
3-Hydroxypimeloyl-CoA <=> 3-Oxopimeloyl-CoA. 3-Hydroxypimeloyl-CoA + NAD+ <=> 3-Oxopimeloyl-CoA + NADH + H+ (R05305, EC 1.1.1.35). Catalysed by 3-hydroxyacyl-CoA dehydrogenase / enoyl-CoA hydratase / 3-hydroxybutyryl-CoA epimerase: fadB.
Xanthine <=> Urate. Xanthine + NAD+ + H2O <=> Urate + NADH + H+ (R02103, EC 1.17.1.4). Catalysed by xanthine dehydrogenase small subunit: BR0349; xanthine dehydrogenase large subunit: BR0350.
5-Hydroxyisourate <=> 5-Hydroxy-2-oxo-4-ureido-2,5-dihydro-1H-imidazole-5-carboxylate. 5-Hydroxyisourate + H2O <=> 5-Hydroxy-2-oxo-4-ureido-2,5-dihydro-1H-imidazole-5-carboxylate (R06601, EC 3.5.2.17). Catalysed by 5-hydroxyisourate hydrolase: BR0508.
(S)-Allantoin <=> Allantoate. (S)-Allantoin + H2O <=> Allantoate (R02425, EC 3.5.2.5). Catalysed by allantoinase: BR0347.
Urea <=> HCO3- + Ammonia. Urea + 2 H2O <=> HCO3- + 2 Ammonia (R13420, EC 3.5.1.5). Catalysed by urease subunit alpha: ureC-1 (BR0270), ureC-2 (BR1358); urease subunit beta: ureB-1 (BR0269), ureB-2 (BR1357); urease subunit gamma: ureA-1 (BR0268), ureA-2 (BR1356).
Ammonia <=> L-Glutamine. ATP + L-Glutamate + Ammonia <=> ADP + Orthophosphate + L-Glutamine (R00253, EC 6.3.1.2). Catalysed by glutamine synthetase: glnA (BR1004), BRA0732, BRA0768.
(S)-Ureidoglycine <=> (S)-Ureidoglycolate. (S)-Ureidoglycine + H2O <=> (S)-Ureidoglycolate + Ammonia (R05554, EC 3.5.3.26). Catalysed by (S)-ureidoglycine aminohydrolase: BR0346.
Acrylic acid <=> Acrylamide. Acrylic acid + Ammonia <=> Acrylamide + H2O (R05551, EC 3.5.1.4). Catalysed by amidase: BRA0099, BRA1103.
3'-Phosphoadenylyl sulfate <=> Adenylyl sulfate. 3'-Phosphoadenylyl sulfate + H2O <=> Adenylyl sulfate + Orthophosphate (R00508, EC 3.1.3.7). Catalysed by 3'(2'), 5'-bisphosphate nucleotidase: cysQ (BR0195).
O-Succinyl-L-homoserine + Hydrogen sulfide <=> L-Homocysteine + Succinate (R01288, EC 2.5.1.-). Catalysed by O-succinylhomoserine sulfhydrylase: metZ (BR0305).
3-Oxoadipate <=> 3-Oxoadipyl-CoA. Succinyl-CoA + 3-Oxoadipate <=> Succinate + 3-Oxoadipyl-CoA (R02990, EC 2.8.3.6). Catalysed by 3-oxoadipate CoA-transferase, alpha subunit: pcaI (BRA0638); 3-oxoadipate CoA-transferase, beta subunit: pcaJ (BRA0637).
Thiosulfate <=> Sulfite. Thiosulfate + Cyanide ion <=> Sulfite + Thiocyanate (R01931, EC 2.8.1.1). Catalysed by thiosulfate/3-mercaptopyruvate sulfurtransferase: BR1055.
D-Glucose 1-phosphate <=> UDP-glucose. UTP + D-Glucose 1-phosphate <=> Diphosphate + UDP-glucose (R00289, EC 2.7.7.9). Catalysed by UTP--glucose-1-phosphate uridylyltransferase: galU (BRA0071).
UDP-glucose <=> UDP-glucuronate. UDP-glucose + H2O + 2 NAD+ <=> UDP-glucuronate + 2 NADH + 2 H+ (R00286, EC 1.1.1.22). Catalysed by UDPglucose 6-dehydrogenase: ugd (BRA0545).
O-Phospho-L-serine <=> L-Serine. O-Phospho-L-serine + H2O <=> L-Serine + Orthophosphate (R00582, EC 3.1.3.3). Catalysed by phosphoserine phosphatase: serB (BR1391).
Ethanol <=> Acetaldehyde. Ethanol + NAD+ <=> Acetaldehyde + NADH + H+ (R00754, EC 1.1.1.1). Catalysed by alcohol dehydrogenase: BR0852, BRA0734; alcohol dehydrogenase, propanol-preferring: BR0203, BR1061.
D-Fructose 1-phosphate <=> Glycerone phosphate. D-Fructose 1-phosphate <=> Glycerone phosphate + D-Glyceraldehyde (R02568, EC 4.1.2.13). Catalysed by fructose-bisphosphate aldolase, class II: fbaA.
alpha-D-Glucose <=> beta-D-Glucose (R01602, EC 5.1.3.3). Catalysed by aldose 1-epimerase: galM (BR0857).
beta-D-Glucose <=> beta-D-Glucose 6-phosphate. ATP + beta-D-Glucose <=> ADP + beta-D-Glucose 6-phosphate (R01600, EC 2.7.1.2). Catalysed by glucokinase: glk (BRA1049).
alpha-D-Glucose <=> alpha-D-Glucose 6-phosphate. ATP + alpha-D-Glucose <=> ADP + alpha-D-Glucose 6-phosphate (R01786, EC 2.7.1.2). Catalysed by glucokinase: glk.
D-Glucose 1-phosphate <=> alpha-D-Glucose 6-phosphate (R00959, EC 5.4.2.2). Catalysed by phosphoglucomutase: pgm (BR0058).
Butanoyl-CoA <=> Crotonoyl-CoA. Butanoyl-CoA + FAD <=> FADH2 + Crotonoyl-CoA (R01175, EC 1.3.8.1). Catalysed by butyryl-CoA dehydrogenase: BRA0447.
myo-Inositol <=> 2,4,6/3,5-Pentahydroxycyclohexanone. myo-Inositol + NAD+ <=> 2,4,6/3,5-Pentahydroxycyclohexanone + NADH + H+ (R01183, EC 1.1.1.18). Catalysed by myo-inositol 2-dehydrogenase / D-chiro-inositol 1-dehydrogenase: idhA (BRA0711).
2,4,6/3,5-Pentahydroxycyclohexanone <=> 3D-3,5/4-Trihydroxycyclohexane-1,2-dione. 2,4,6/3,5-Pentahydroxycyclohexanone <=> 3D-3,5/4-Trihydroxycyclohexane-1,2-dione + H2O (R02782, EC 4.2.1.44). Catalysed by inosose dehydratase: iolE (BRA0715).
3D-3,5/4-Trihydroxycyclohexane-1,2-dione <=> 5-Deoxy-D-glucuronate. 3D-3,5/4-Trihydroxycyclohexane-1,2-dione + H2O <=> 5-Deoxy-D-glucuronate (R08603, EC 3.7.1.22). Catalysed by 3D-(3,5/4)-trihydroxycyclohexane-1,2-dione acylhydrolase (decyclizing): iolD (BRA0714).
D-Glucuronate <=> D-Fructuronate (R01482, EC 5.3.1.12). Catalysed by glucuronate isomerase: BRA0812.
Pyridoxamine <=> Pyridoxal. Pyridoxamine + H2O + Oxygen <=> Pyridoxal + Ammonia + Hydrogen peroxide (R01710, EC 1.4.3.5). Catalysed by pyridoxamine 5'-phosphate oxidase: pdxH (BR0416).
Pyridoxine <=> Pyridoxal. Pyridoxine + Oxygen <=> Pyridoxal + Hydrogen peroxide (R01711, EC 1.4.3.5). Catalysed by pyridoxamine 5'-phosphate oxidase: pdxH.
L-Homoserine <=> O-Phospho-L-homoserine. ATP + L-Homoserine <=> ADP + O-Phospho-L-homoserine (R01771, EC 2.7.1.39). Catalysed by homoserine kinase type II: thrB (BR0476).
O-Phospho-L-homoserine <=> L-Threonine. O-Phospho-L-homoserine + H2O <=> L-Threonine + Orthophosphate (R01466, EC 4.2.3.1). Catalysed by threonine synthase: thrC (BR0484).
L-Threonine <=> Glycine. L-Threonine <=> Glycine + Acetaldehyde (R00751, EC 4.1.2.48). Catalysed by threonine aldolase: BRA0052.
L-Homoserine <=> L-Aspartate 4-semialdehyde. L-Homoserine + NAD+ <=> L-Aspartate 4-semialdehyde + NADH + H+ (R01773, EC 1.1.1.3). Catalysed by homoserine dehydrogenase: hom (BR1274).
L-Homoserine <=> L-Aspartate 4-semialdehyde. L-Homoserine + NADP+ <=> L-Aspartate 4-semialdehyde + NADPH + H+ (R01775, EC 1.1.1.3). Catalysed by homoserine dehydrogenase: hom.
L-Homoserine <=> O-Succinyl-L-homoserine. Succinyl-CoA + L-Homoserine <=> CoA + O-Succinyl-L-homoserine (R01777, EC 2.3.1.46). Catalysed by homoserine O-succinyltransferase/O-acetyltransferase: metA (BRA0486).
2,4-Diketo-3-deoxy-L-fuconate <=> (S)-Lactate. 2,4-Diketo-3-deoxy-L-fuconate + H2O <=> (S)-Lactate + Pyruvate (R10691, EC 3.7.1.26). Catalysed by 2,4-didehydro-3-deoxy-L-rhamnonate hydrolase: BR0244.
N-Succinyl-LL-2,6-diaminoheptanedioate <=> LL-2,6-Diaminoheptanedioate. N-Succinyl-LL-2,6-diaminoheptanedioate + H2O <=> Succinate + LL-2,6-Diaminoheptanedioate (R02734, EC 3.5.1.18). Catalysed by succinyl-diaminopimelate desuccinylase: dapE (BRA1031).
LL-2,6-Diaminoheptanedioate <=> meso-2,6-Diaminoheptanedioate (R02735, EC 5.1.1.7). Catalysed by diaminopimelate epimerase: dapF (BR1932).
meso-2,6-Diaminoheptanedioate <=> L-Lysine. meso-2,6-Diaminoheptanedioate <=> L-Lysine + CO2 (R00451, EC 4.1.1.20). Catalysed by diaminopimelate decarboxylase: lysA (BR1983).
L-Fuculose 1-phosphate <=> (S)-Lactaldehyde + Glycerone phosphate. L-Fuculose 1-phosphate <=> Glycerone phosphate + (S)-Lactaldehyde (R02262, EC 4.1.2.17). Catalysed by L-fuculose-phosphate aldolase: BRA1110.
2-Carboxy-2,5-dihydro-5-oxofuran-2-acetate <=> 3-Carboxy-cis,cis-muconate (R03307, EC 5.5.1.2). Catalysed by 3-carboxy-cis,cis-muconate cycloisomerase: BRA0647.
2-Carboxy-2,5-dihydro-5-oxofuran-2-acetate <=> 2-Oxo-2,3-dihydrofuran-5-acetate. 2-Carboxy-2,5-dihydro-5-oxofuran-2-acetate <=> 2-Oxo-2,3-dihydrofuran-5-acetate + CO2 (R03470, EC 4.1.1.44). Catalysed by 4-carboxymuconolactone decarboxylase: pcaC (BRA0644).
(2E)-5-Methylhexa-2,4-dienoyl-CoA <=> 3-Hydroxy-5-methylhex-4-enoyl-CoA. (2E)-5-Methylhexa-2,4-dienoyl-CoA + H2O <=> 3-Hydroxy-5-methylhex-4-enoyl-CoA (R08093, EC 4.2.1.17). Catalysed by enoyl-CoA hydratase: BR2184, BRA0222, BRA1087; 3-hydroxyacyl-CoA dehydrogenase / enoyl-CoA hydratase / 3-hydroxybutyryl-CoA epimerase: fadB.
3-Hydroxy-5-methylhex-4-enoyl-CoA <=> 5-Methyl-3-oxo-4-hexenoyl-CoA. 3-Hydroxy-5-methylhex-4-enoyl-CoA + NAD+ <=> 5-Methyl-3-oxo-4-hexenoyl-CoA + NADH + H+ (R08094, EC 1.1.1.35). Catalysed by 3-hydroxyacyl-CoA dehydrogenase / enoyl-CoA hydratase / 3-hydroxybutyryl-CoA epimerase: fadB.
O-Phospho-L-serine <=> 3-Phosphonooxypyruvate. O-Phospho-L-serine + 2-Oxoglutarate <=> 3-Phosphonooxypyruvate + L-Glutamate (R04173, EC 2.6.1.52). Catalysed by phosphoserine aminotransferase: serC (BR1687).
2,3,4,5-Tetrahydrodipicolinate <=> (2S,4S)-4-Hydroxy-2,3,4,5-tetrahydrodipicolinate. 2,3,4,5-Tetrahydrodipicolinate + NAD+ + H2O <=> (2S,4S)-4-Hydroxy-2,3,4,5-tetrahydrodipicolinate + NADH + H+ (R04198, EC 1.17.1.8). Catalysed by 4-hydroxy-tetrahydrodipicolinate reductase: dapB (BRA1051).
2,3,4,5-Tetrahydrodipicolinate <=> (2S,4S)-4-Hydroxy-2,3,4,5-tetrahydrodipicolinate. 2,3,4,5-Tetrahydrodipicolinate + NADP+ + H2O <=> (2S,4S)-4-Hydroxy-2,3,4,5-tetrahydrodipicolinate + NADPH + H+ (R04199, EC 1.17.1.8). Catalysed by 4-hydroxy-tetrahydrodipicolinate reductase: dapB.
2,3,4,5-Tetrahydrodipicolinate <=> N-Succinyl-2-L-amino-6-oxoheptanedioate. Succinyl-CoA + 2,3,4,5-Tetrahydrodipicolinate + H2O <=> CoA + N-Succinyl-2-L-amino-6-oxoheptanedioate (R04365, EC 2.3.1.117). Catalysed by 2,3,4,5-tetrahydropyridine-2,6-dicarboxylate N-succinyltransferase: dapD (BRA1028).
N-Succinyl-LL-2,6-diaminoheptanedioate <=> N-Succinyl-2-L-amino-6-oxoheptanedioate. N-Succinyl-LL-2,6-diaminoheptanedioate + 2-Oxoglutarate <=> N-Succinyl-2-L-amino-6-oxoheptanedioate + L-Glutamate (R04475, EC 2.6.1.17). Catalysed by acetylornithine/N-succinyldiaminopimelate aminotransferase: BR0301.
3-Sulfocatechol <=> 2-Hydroxymuconate. 3-Sulfocatechol + Oxygen + H2O <=> 2-Hydroxymuconate + Sulfite (R07795, EC 1.13.11.2). Catalysed by catechol 2,3-dioxygenase: BR0848.
Chloroacetaldehyde <=> Chloroacetic acid. Chloroacetaldehyde + NAD+ + H2O <=> Chloroacetic acid + NADH + H+ (R05286, EC 1.2.1.3). Catalysed by aldehyde dehydrogenase (NAD+): BRA0673, BRA1014.
Chloroacetic acid <=> Glycolate. Chloroacetic acid + H2O <=> Glycolate + Hydrochloric acid (R05287, EC 3.8.1.2). Catalysed by 2-haloacid dehalogenase: BR0565.
trans-3-Chloro-2-propene-1-ol <=> trans-3-Chloroallyl aldehyde. trans-3-Chloro-2-propene-1-ol + NAD+ <=> trans-3-Chloroallyl aldehyde + NADH + H+ (R05233, EC 1.1.1.1). Catalysed by alcohol dehydrogenase: BR0852, BRA0734; alcohol dehydrogenase, propanol-preferring: BR0203, BR1061.
trans-3-Chloroallyl aldehyde <=> trans-3-Chloroacrylic acid. trans-3-Chloroallyl aldehyde + H2O <=> trans-3-Chloroacrylic acid + 2 H+ (R05237, EC 1.2.1.3). Catalysed by aldehyde dehydrogenase (NAD+): BRA0673, BRA1014.
cis-3-Chloro-2-propene-1-ol <=> cis-3-Chloroallyl aldehyde. cis-3-Chloro-2-propene-1-ol + NAD+ <=> cis-3-Chloroallyl aldehyde + NADH + H+ (R05234, EC 1.1.1.1). Catalysed by alcohol dehydrogenase: BR0852, BRA0734; alcohol dehydrogenase, propanol-preferring: BR0203, BR1061.
cis-3-Chloroallyl aldehyde <=> cis-3-Chloroacrylic acid. cis-3-Chloroallyl aldehyde + H2O <=> cis-3-Chloroacrylic acid + 2 H+ (R05238, EC 1.2.1.3). Catalysed by aldehyde dehydrogenase (NAD+): BRA0673, BRA1014.
3-Vinylcatechol <=> 2-Hydroxy-6-oxoocta-2,4,7-trienoate. 3-Vinylcatechol + Oxygen <=> 2-Hydroxy-6-oxoocta-2,4,7-trienoate (R05404, EC 1.13.11.2). Catalysed by catechol 2,3-dioxygenase: BR0848.
Phenylpropanoate <=> cis-3-(Carboxy-ethyl)-3,5-cyclo-hexadiene-1,2-diol. Phenylpropanoate + Oxygen + NADH + H+ <=> cis-3-(Carboxy-ethyl)-3,5-cyclo-hexadiene-1,2-diol + NAD+ (R06782, EC 1.14.12.19). Catalysed by 3-phenylpropionate/trans-cinnamate dioxygenase ferredoxin reductase component: BRA0729.
4-Chlorocatechol <=> 5-Chloro-2-hydroxymuconic semialdehyde. 4-Chlorocatechol + Oxygen <=> 5-Chloro-2-hydroxymuconic semialdehyde (R05406, EC 1.13.11.2). Catalysed by catechol 2,3-dioxygenase: BR0848.
Lactoyl-CoA <=> (S)-Lactate. Lactoyl-CoA + Acetate <=> (S)-Lactate + Acetyl-CoA (R05508, EC 2.8.3.1). Catalysed by propionate CoA-transferase: BR2047.
D-Mannonate <=> 2-Dehydro-3-deoxy-D-gluconate. D-Mannonate <=> 2-Dehydro-3-deoxy-D-gluconate + H2O (R05606, EC 4.2.1.8). Catalysed by mannonate dehydratase: uxuA (BRA0814).
1-Hydroxymethylnaphthalene <=> 1-Naphthaldehyde. 1-Hydroxymethylnaphthalene + NAD+ <=> 1-Naphthaldehyde + NADH + H+ (R06917, EC 1.1.1.1). Catalysed by alcohol dehydrogenase: BR0852, BRA0734; alcohol dehydrogenase, propanol-preferring: BR0203, BR1061.
(2-Naphthyl)methanol <=> 2-Naphthaldehyde. (2-Naphthyl)methanol + NAD+ <=> 2-Naphthaldehyde + NADH + H+ (R06927, EC 1.1.1.1). Catalysed by alcohol dehydrogenase: BR0852, BRA0734; alcohol dehydrogenase, propanol-preferring: BR0203, BR1061.
2-Phenylacetamide <=> Phenylacetic acid. 2-Phenylacetamide + H2O <=> Phenylacetic acid + Ammonia (R02540, EC 3.5.1.4). Catalysed by amidase: BRA0099, BRA1103.
Benzamide <=> Benzoate. Benzamide + H2O <=> Benzoate + Ammonia (R05590, EC 3.5.1.4). Catalysed by amidase: BRA0099, BRA1103.
Trinitrotoluene <=> 4-Hydroxylamino-2,6-dinitrotoluene. Trinitrotoluene + 2 NADPH + 2 H+ <=> 4-Hydroxylamino-2,6-dinitrotoluene + 2 NADP+ + H2O (R08014, EC 1.-.-.-). Catalysed by N-ethylmaleimide reductase: BRA0902.
Trinitrotoluene <=> 4-Hydroxylamino-2,6-dinitrotoluene. Trinitrotoluene + 2 NADH + 2 H+ <=> 4-Hydroxylamino-2,6-dinitrotoluene + 2 NAD+ + H2O (R08017, EC 1.-.-.-). Catalysed by N-ethylmaleimide reductase: BRA0902.
Trinitrotoluene <=> 2-Hydroxylamino-4,6-dinitrotoluene. Trinitrotoluene + 2 NADH + 2 H+ <=> 2-Hydroxylamino-4,6-dinitrotoluene + 2 NAD+ + H2O (R08042, EC 1.-.-.-). Catalysed by N-ethylmaleimide reductase: BRA0902.
L-Fuconate <=> 2-Dehydro-3-deoxy-L-fuconate. L-Fuconate <=> 2-Dehydro-3-deoxy-L-fuconate + H2O (R03688, EC 4.2.1.68). Catalysed by L-fuconate dehydratase: BR0245.
2-Dehydro-3-deoxy-L-fuconate <=> 2,4-Diketo-3-deoxy-L-fuconate. 2-Dehydro-3-deoxy-L-fuconate + NAD+ <=> 2,4-Diketo-3-deoxy-L-fuconate + NADH + H+ (R10690, EC 1.1.1.434). Catalysed by 2-dehydro-3-deoxy-L-fuconate 4-dehydrogenase: BR0243.
1D-chiro-Inositol <=> 1-Keto-D-chiro-inositol. 1D-chiro-Inositol + NAD+ <=> 1-Keto-D-chiro-inositol + NADH + H+ (R09951, EC 1.1.1.369). Catalysed by myo-inositol 2-dehydrogenase / D-chiro-inositol 1-dehydrogenase: idhA.

## Other genes on the map
fucU (BR1337): fucose operon fucU protein [K02431; EC 5.1.3.29]
BR1026: ferredoxin, 2Fe-2S [K04755]

## Modules complete in this genome
Pentose phosphate pathway (Pentose phosphate cycle) (M00004)
Pentose phosphate pathway, oxidative phase, glucose-6P => ribulose-5P (M00006)
Pentose phosphate pathway, non-oxidative phase, fructose-6P => ribose-5P (M00007)
Assimilatory sulfate reduction, sulfate => H2S (M00176)
Denitrification, nitrate => nitrogen (M00529)
CAM (Crassulacean acid metabolism), light (M00169)
